Gut microbiome atlas model msp_1234: Biosynthesis of unsaturated fatty acids
Organism: Parvimonas micra (metagenomic species pangenome msp_1234)
11 reactions.
The model file names no subsystems; reactions are grouped by the subsystem or pathway that their identifiers have in BiGG, VMH, KEGG or MetaCyc, so a group may be only a fragment of its pathway.

1. rxn07573, EC 1.1.1.-
   NADPH + H+ + 3-Oxostearoyl-CoA -> NADP + 3-Hydroxystearoyl-CoA  (cytosol)

2. fatty-acid-CoA thioesterase (octadecanoate), EC 3.1.2.2
   H2O + strcoa -> CoA + H+ + ocdca  (cytosol)

3. Icosanoyl-CoA hydrolase, EC 3.1.2.2
   H2O + Icosanoyl-CoA -> CoA + H+ + Arachidic acid  (cytosol)

4. Oleoyl-CoA hydrolase, EC 3.1.2.2
   H2O + Oleoyl-CoA -> CoA + H+ + Oleate  (cytosol)

5. Linoleoyl-CoA hydrolase, EC 3.1.2.2
   H2O + Linoleoyl-CoA -> CoA + H+ + Linoleate  (cytosol)

6. rxn11713, EC 3.1.2.2
   H2O + alpha-Linolenoyl-CoA -> CoA + H+ + Linolenate  (cytosol)

7. rxn11714, EC 3.1.2.2
   H2O + (5Z,8Z,11Z,14Z,17Z)-Icosapentaenoyl-CoA -> CoA + H+ + Eicosapentaenoic acid  (cytosol)

8. rxn11715, EC 3.1.2.2
   H2O + (4Z,7Z,10Z,13Z,16Z,19Z)-Docosahexaenoyl-CoA -> CoA + H+ + Docosahexaenoic acid  (cytosol)

9. rxn11716, EC 3.1.2.2
   H2O + gamma-Linolenoyl-CoA -> CoA + H+ + Gamolenic acid  (cytosol)

10. rxn11717, EC 3.1.2.2
   H2O + 8,11,14-Icosatrienoyl-CoA -> CoA + H+ + 8,11,14-Icosatrienoate  (cytosol)

11. rxn11718, EC 3.1.2.2
   H2O + Arachidonyl-CoA -> CoA + H+ + Arachidonate  (cytosol)